One subsystem of Lactobacillus salivarius strain KLF003 (Tjmoutinho/Lactobacillus), a genome-scale metabolic model of Ligilactobacillus salivarius: 7 reactions and 4 genes.
The model file names no subsystems; reactions are grouped by the subsystem or pathway that their identifiers have in BiGG, VMH, KEGG or MetaCyc, so a group may be only a fragment of its pathway.

1. UDP-N-acetylmuramoyl-L-alanyl-D-glutamate:L-lysine gamma-ligase (ADP-forming), EC 6.3.2.7
   ATP + L-Lysine + UDP-N-acetylmuramoyl-L-alanyl-D-glutamate ⇌ ADP + Phosphate + H+ + UDP-N-acetylmuramoyl-L-alanyl-D-glutamyl-L-lysine  (cytosol)
   Genes: 1624__SBML_DOTXSBML_DOT__peg_._1735

2. Undecaprenyl-diphosphate phosphohydrolase, EC 3.6.1.27
   H2O + Bactoprenyl diphosphate → Phosphate + 2 H+ + Undecaprenylphosphate  (cytosol)

3. UDPMurAc(oyl-L-Ala-D-gamma-Glu-L-Lys-D-Ala-D-Ala):undecaprenyl-phosphate phospho-N-acetylmuramoyl-pentapeptide-transferase, EC 2.7.8.13
   Undecaprenylphosphate + UDPMurAc(oyl-L-Ala-D-gamma-Glu-L-Lys-D-Ala-D-Ala) ⇌ UMP + MurAc(oyl-L-Ala-D-gamma-Glu-L-Lys-D-Ala-D-Ala)-diphospho- undecaprenol  (cytosol)
   Genes: 1624__SBML_DOTXSBML_DOT__peg_._659

4. UDP-N-acetylmuramoyl-L-alanyl-gamma-D-glutamyl-meso-2,6-diaminopimeloyl-D-alanyl-D-alanine:undecaprenyl-phosphate phospho-N-acetylmuramoyl-pentapeptide-transferase, EC 2.7.8.13
   Undecaprenylphosphate + UDP-N-acetylmuramoyl-L-alanyl-D-glutamyl-6-carboxy-L-lysyl-D-alanyl- D-alanine ⇌ UMP + Undecaprenyl-diphospho-N-acetylmuramoyl-L-alanyl-D-glutamyl-meso-2-6-diaminopimeloyl-D-alanyl-D-alanine  (cytosol)
   Genes: 1624__SBML_DOTXSBML_DOT__peg_._659

5. UDP-N-acetyl-D-glucosamine:undecaprenyl-diphospho-N-acetylmuramoyl-L-alanyl-gamma-D-glutamyl-meso-2,6-diaminopimeloyl-D-alanyl-D-alanine 4-beta-N-acetylglucosaminlytransferase, EC 2.4.1.227
   UDP-N-acetylglucosamine + Undecaprenyl-diphospho-N-acetylmuramoyl-L-alanyl-D-glutamyl-meso-2-6-diaminopimeloyl-D-alanyl-D-alanine ⇌ UDP + Undecaprenyl-diphospho-N-acetylmuramoyl--N-acetylglucosamine-L-ala-D-glu-meso-2-6-diaminopimeloyl-D-ala-D-ala  (cytosol)
   Genes: 1624__SBML_DOTXSBML_DOT__peg_._661

6. UDP-N-acetyl-D-glucosamine:N-acetyl-alpha-D-muramyl(oyl-L-Ala-gamma-D-Glu-L-Lys-D-Ala-D-Ala)-diphosphoundecaprenol 4-beta-N-acetylglucosaminlytransferase, EC 2.4.1.227
   UDP-N-acetylglucosamine + MurAc(oyl-L-Ala-D-gamma-Glu-L-Lys-D-Ala-D-Ala)-diphospho- undecaprenol ⇌ UDP + Undecaprenyl-diphospho-N-acetylmuramoyl-(N-acetylglucosamine)-L-alanyl-gamma-D-glutamyl-L-lysyl-D-alanyl-D-alanine  (cytosol)
   Genes: 1624__SBML_DOTXSBML_DOT__peg_._661

7. Undecaprenyl-diphospho-N-acetylmuramoyl-(N-acetylglucosamine)-L-alanyl-gamma-D-glutamyl-L-lysyl-D-alanyl-D-alanine:ammonia ligase (ADP-forming), EC 6.3.5.-
   ATP + NH3 + Undecaprenyl-diphospho-N-acetylmuramoyl-(N-acetylglucosamine)-L-alanyl-gamma-D-glutamyl-L-lysyl-D-alanyl-D-alanine → ADP + Phosphate + H+ + Undecaprenyl-diphospho-N-acetylmuramoyl-(N-acetylglucosamine)-L-alanyl-D-isoglutaminyl-L-lysyl-D-alanyl-D-alanine  (cytosol)
   Genes: 1624__SBML_DOTXSBML_DOT__peg_._1744

Subsystem: Peptidoglycan biosynthesis